SRR9222241.asm1 (Gibbons-Lab/2021_microbiome_course_data): Alternate Carbon and Nitrogen source, Dipeptide Metabolism
Organism: an organism or community that the file does not name
13 reactions and 1 gene.
The model file names no subsystems; reactions are grouped by the subsystem or pathway that their identifiers have in BiGG, VMH, KEGG or MetaCyc, so a group may be only a fragment of its pathway.

1. Aminopeptidase  Ala His
   L alaninylhistidine + H2O => L-Alanine + L-Histidine  (cytosol)
   Genes: k79_31_41

2. Aminopeptidase  Ala Leu
   L alaninylleucine + H2O => L-Alanine + L-Leucine  (cytosol)
   Genes: k79_31_41

3. Hydrolysis of Leucylleucine in the small intestine for cellular uptake, EC 3.4.13
   H2O + Leucylleucine <=> 2 L-Leucine  (cytosol)
   Genes: k79_31_41
   MetaNetX MNXR101050

4. Aminopeptidase  Ala Thr
   L alaninylthreonine + H2O => L-Alanine + L-Threonine  (cytosol)
   Genes: k79_31_41

5. Aminopeptidase  Ala Trp
   L alaninyltryptophan + H2O => L-Alanine + L-Tryptophan  (cytosol)
   Genes: k79_31_41

6. Aminopeptidase  Gly Gln
   L glycinylglutamine + H2O => L-Glutamine + Glycine  (cytosol)
   Genes: k79_31_41

7. Aminopeptidase  Gly Glu
   L glycinylglutamate + H2O => L-Glutamate + Glycine  (cytosol)
   Genes: k79_31_41

8. Aminopeptidase  Gly Met
   L Glycinylmethionine + H2O => Glycine + L-Methionine  (cytosol)
   Genes: k79_31_41

9. Aminopeptidase  Gly Ser
   L glycinylserine + H2O => Glycine + L-Serine  (cytosol)
   Genes: k79_31_41

10. Aminopeptidase  His Gly
   H2O + L histidinylglycine => Glycine + L-Histidine  (cytosol)
   Genes: k79_31_41

11. Aminopeptidase  His His
   H2O + L histidinylhistidine => 2 L-Histidine  (cytosol)
   Genes: k79_31_41

12. Hydrolysis of glycylycine for uptake
   Glycylglycine + H2O => 2 Glycine  (cytosol)
   Genes: k79_31_41
   MetaNetX MNXR100345

13. Hydrolysis of glycylphenylalanine, EC 3.4.11.2
   Glycylphenylalanine + H2O => Glycine + L-Phenylalanine  (cytosol)
   Genes: k79_31_41
   MetaNetX MNXR143145